AGORA2 Lactococcus garvieae LG9: genome-scale metabolic model of Lactococcus garvieae LG9 (version 2.01)
AGORA2 reconstructs the metabolism of human-associated microbes: drafts from KBase/ModelSEED refined with the DEMETER pipeline (Heinken et al. 2023, PMID 36658342).

The model has 1249 reactions, 1249 metabolites and 868 genes. Metabolites by compartment: cytoplasm 1109, extracellular 140.
Reactions are grouped by the subsystem they have in other AGORA2 strains.

Subsystems (reactions, genes):
- Exchange/demand reaction: 153, 121
- Transport, extracellular: 138, 121
- Glycerophospholipid metabolism: 123, 49
- Fatty acid synthesis: 91, 5
- Nucleotide interconversion: 62, 48
- Cell wall biosynthesis: 60, 41
- Glycolysis/gluconeogenesis: 32, 58
- Folate metabolism: 25, 25
- Xenobiotics metabolism: 23, 25
- Pentose phosphate pathway: 22, 32
- Pyrimidine synthesis: 22, 19
- Arginine and proline metabolism: 19, 21
- Pyruvate metabolism: 18, 32
- Methionine and cysteine metabolism: 18, 23
- Peptide metabolism: 18, 3
- Aminosugar metabolism: 16, 26
- Ubiquinone and other terpenoid-quinone biosynthesis: 16, 11
- Purine catabolism: 15, 17
- Pentose and glucuronate interconversions: 14, 15
- Respiration: 14, 18
- Pyrimidine catabolism: 13, 17
- Fructose and mannose metabolism: 13, 21
- Flavonoid, isoflavonoid, and polyphenol metabolism: 13, 10
- Starch and sucrose metabolism: 13, 22
- Phenylalanine metabolism: 12, 13
- NAD metabolism: 12, 17
- Purine synthesis: 11, 12
- Valine, leucine, and isoleucine metabolism: 10, 8
- CoA synthesis: 9, 10
- Fatty acid oxidation: 9, 7
- Alanine and aspartate metabolism: 9, 12
- Miscellaneous: 9, 11
- Galactose metabolism: 9, 14
- Terpenoid backbone biosynthesis: 9, 12
- Glutathione metabolism: 8, 10
- Tyrosine metabolism: 7, 11
- Glycine, serine, alanine, and threonine metabolism: 7, 11
- Squalene and cholesterol synthesis: 7, 12
- Propanoate metabolism: 6, 14
- Vitamin B12 metabolism: 6, 0
- Vitamin B6 metabolism: 6, 5
- Lysine metabolism: 5, 8
- Sulfur metabolism: 5, 10
- Sphingolipid metabolism: 5, 4
- N-glycan degradation: 5, 5
- Nucleotide sugar metabolism: 5, 11
- Cholesterol metabolism: 5, 6
- Vitamin B2 metabolism: 5, 7
- Glutamate metabolism: 5, 6
- O-glycan degradation: 5, 4
- Inositol phosphate metabolism: 5, 5
- Thiamine metabolism: 5, 10
- Glyoxylate and dicarboxylate metabolism: 4, 4
- Nucleotide salvage pathway: 4, 6
- Drug metabolism: 4, 3
- Citric acid cycle: 4, 5
- Vitamin A metabolism: 4, 7
- Benzoate degradation: 3, 3
- Tryptophan metabolism: 3, 3
- Aminobenzoate degradation: 3, 2
- Plant polysaccharide degradation: 3, 7
- Biotin metabolism: 3, 4
- Bile acid metabolism: 3, 3
- Tetrahydrobiopterin metabolism: 3, 3
- Others: 3, 5
- Selenoamino acid metabolism: 3, 3
- Zeatin biosynthesis: 2, 2
- Cyanoamino acid metabolism: 2, 3
- Butanoate metabolism: 2, 7
- Atrazine degradation: 2, 2
- C5-branched dibasic acid metabolism: 2, 3
- Beta-alanine metabolism: 2, 7
- Heme synthesis: 2, 2
- Vitamin C metabolism: 2, 1
- Methane metabolism: 2, 1
- Histidine metabolism: 2, 2
- Urea cycle: 2, 1
- Ascorbate and aldarate metabolism: 2, 3
- Bile acid synthesis: 2, 5
- Lipopolysaccharide biosynthesis: 2, 4
- Histone phosphorylation: 2, 6
- Unassigned: 2, 6
- ROS detoxification: 2, 2
- Steroid metabolism: 1, 1
- Caffeine metabolism: 1, 1
- Toluene degradation: 1, 1
- Nicotine degradation: 1, 1
- tRNA Charging: 1, 1
- Xylene degradation: 1, 1
- Glycosphingolipid metabolism: 1, 1
- Arachidonic acid metabolism: 1, 1
- Biosynthesis of siderophore group nonribosomal peptides: 1, 1
- Primary amine metabolism: 1, 2
- Chloroalkane and chloroalkene degradation: 1, 1
- Oxidative phosphorylation: 1, 2
- Lipoate metabolism: 1, 1
- Isoquinoline alkaloid biosynthesis: 1, 1
- CoA catabolism: 1, 1
- Reactions with no subsystem: 1, 0